Model Exported from COBRA Toolbox (ashi198/GSMM_internship): One carbon pool by folate
Organism: an organism or community that the file does not name
22 reactions and 16 genes.

- L-Homocysteine + 5-Methyltetrahydrofolate ⇌ L-Methionine + Tetrahydrofolate in the unknownCompartment1. 5-methyltetrahydrofolate:L-homocysteine S-methyltransferase, encoded by WP_235800406.1. Included by getKEGGModelForOrganism (using HMMs)
- NAD+ + Tetrahydrofolate ⇌ NADH + H+ + Dihydrofolate in the unknownCompartment1. 5,6,7,8-tetrahydrofolate:NAD+ oxidoreductase, encoded by WP_102295140.1 or WP_102298517.1. Included by getKEGGModelForOrganism (using HMMs)
- NADP+ + Tetrahydrofolate ⇌ NADPH + H+ + Dihydrofolate in the unknownCompartment1. 5,6,7,8-tetrahydrofolate:NADP+ oxidoreductase, encoded by WP_102295140.1 or WP_102298517.1. Included by getKEGGModelForOrganism (using HMMs)
- NAD+ + Dihydrofolate ⇌ NADH + H+ + Folate in the unknownCompartment1. dihydrofolate:NAD+ oxidoreductase, encoded by WP_102298517.1. Included by getKEGGModelForOrganism (using HMMs)
- 2 NAD+ + Tetrahydrofolate ⇌ 2 NADH + 2 H+ + Folate in the unknownCompartment1. 5,6,7,8-tetrahydrofolate:NAD+ oxidoreductase, encoded by WP_102298517.1. Included by getKEGGModelForOrganism (using HMMs)
- 2 NADP+ + Tetrahydrofolate ⇌ 2 NADPH + 2 H+ + Folate in the unknownCompartment1. 5,6,7,8-tetrahydrofolate:NADP+ oxidoreductase, encoded by WP_102298517.1. Included by getKEGGModelForOrganism (using HMMs)
- NADP+ + Dihydrofolate ⇌ NADPH + H+ + Folate in the unknownCompartment1. dihydrofolate:NADP+ oxidoreductase, encoded by WP_102298517.1. Included by getKEGGModelForOrganism (using HMMs)
- 5,10-Methylenetetrahydrofolate + dUMP ⇌ dTMP + Dihydrofolate in the unknownCompartment1. 5,10-Methylenetetrahydrofolate:dUMP C-methyltransferase, no gene assigned.
- ATP + Formate + Tetrahydrofolate ⇌ ADP + Orthophosphate + 10-Formyltetrahydrofolate in the unknownCompartment1. Formate:tetrahydrofolate ligase (ADP-forming), encoded by WP_102299322.1. Included by getKEGGModelForOrganism (using HMMs)
- H2O + 10-Formyltetrahydrofolate ⇌ Formate + Tetrahydrofolate in the unknownCompartment1. 10-Formyltetrahydrofolate amidohydrolase, encoded by WP_029223462.1. Included by getKEGGModelForOrganism (using HMMs)
- H2O + Glycine + 5,10-Methylenetetrahydrofolate ⇌ L-Serine + Tetrahydrofolate in the unknownCompartment1. 5,10-Methylenetetrahydrofolate:glycine hydroxymethyltransferase, encoded by WP_102279424.1 or WP_054546921.1. Included by getKEGGModelForOrganism (using HMMs)
- H2O + 5,10-Methylenetetrahydrofolate + dCMP ⇌ Tetrahydrofolate + 5-Hydroxymethyldeoxycytidylate in the unknownCompartment1. 5,10-methylenetetrahydrofolate:deoxycytidylate 5-hydroxymethyltransferase, encoded by WP_102296710.1. Included by getKEGGModelForOrganism (using HMMs)
- 10-Formyltetrahydrofolate + L-Methionyl-tRNA ⇌ Tetrahydrofolate + N-Formylmethionyl-tRNA in the unknownCompartment1. 10-Formyltetrahydrofolate:L-methionyl-tRNA N-formyltransferase, encoded by WP_065608188.1. Included by getKEGGModelForOrganism (using HMMs)
- Tetrahydrofolate + [Protein]-S8-aminomethyldihydrolipoyllysine ⇌ Ammonia + 5,10-Methylenetetrahydrofolate + Dihydrolipoylprotein in the unknownCompartment1. [protein]-S8-aminomethyldihydrolipoyllysine:tetrahydrofolate aminomethyltransferase (ammonia-forming), encoded by WP_029225803.1. Included by getKEGGModelForOrganism (using HMMs)
- NADP+ + 5,10-Methylenetetrahydrofolate ⇌ NADPH + 5,10-Methenyltetrahydrofolate in the unknownCompartment1. 5,10-methylenetetrahydrofolate:NADP+ oxidoreductase, encoded by WP_102299322.1 or WP_017110310.1. Included by getKEGGModelForOrganism (using HMMs)
- H2O + 5,10-Methenyltetrahydrofolate ⇌ H+ + 10-Formyltetrahydrofolate in the unknownCompartment1. 5,10-Methenyltetrahydrofolate 5-hydrolase (decyclizing), encoded by WP_102299322.1 or WP_017110310.1. Included by getKEGGModelForOrganism (using HMMs)
- 10-Formyltetrahydrofolate + 5'-Phosphoribosylglycinamide ⇌ Tetrahydrofolate + 5'-Phosphoribosyl-N-formylglycinamide in the unknownCompartment1. 10-formyltetrahydrofolate:5'-phosphoribosylglycinamide formyltransferase, encoded by WP_076668723.1 or WP_102297105.1 or WP_017108605.1. Included by getKEGGModelForOrganism (using HMMs)
- H2O + 5,10-Methenyltetrahydrofolate + 5'-Phosphoribosylglycinamide ⇌ Tetrahydrofolate + 5'-Phosphoribosyl-N-formylglycinamide in the unknownCompartment1. rxn03005, encoded by WP_076668723.1 or WP_102297105.1 or WP_017108605.1. Included by getKEGGModelForOrganism (using HMMs)
- 10-Formyltetrahydrofolate + 1-(5'-Phosphoribosyl)-5-amino-4-imidazolecarboxamide ⇌ Tetrahydrofolate + 1-(5'-Phosphoribosyl)-5-formamido-4-imidazolecarboxamide in the unknownCompartment1. 10-Formyltetrahydrofolate:5'-phosphoribosyl-5-amino-4-imidazolecarboxamide formyltransferase, encoded by WP_076668723.1. Included by getKEGGModelForOrganism (using HMMs)
- H2O + 5,10-Methenyltetrahydrofolate → Folinic acid in the unknownCompartment1. S-Aminomethyldihydrolipoylprotein:(6S)-tetrahydrofolate aminomethyltransferase (ammonia-forming), encoded by WP_029225803.1. Included by getKEGGModelForOrganism (using HMMs)
- ATP + H+ + Folinic acid ⇌ ADP + Orthophosphate + 5,10-Methenyltetrahydrofolate in the unknownCompartment1. 5-Formyltetrahydrofolate cyclo-ligase (ADP-forming), encoded by WP_102299469.1. Included by getKEGGModelForOrganism (using HMMs)
- NAD+ + 5-Methyltetrahydrofolate ⇌ NADH + H+ + 5,10-Methylenetetrahydrofolate in the unknownCompartment1. 5-methyltetrahydrofolate:NAD+ oxidoreductase, encoded by WP_029223209.1. Included by getKEGGModelForOrganism (using HMMs)

Genes: WP_102295140.1, WP_102298517.1, WP_102299322.1, WP_029223462.1, WP_102279424.1, WP_054546921.1, WP_235800406.1, WP_017110310.1, WP_102296710.1, WP_029225803.1, WP_102299469.1, WP_065608188.1, WP_076668723.1, WP_102297105.1, WP_017108605.1, WP_029223209.1